One subsystem of B_wexlerae (DriesClose/Validation-PaRMMoSaHN), a genome-scale metabolic model of an organism or community that the file does not name: 18 reactions and 11 genes.

reaction | equation | compartment | EC | gene rule | PMID
carbonate hydro-lyase (carbon-dioxide-forming) | H+ + H2CO3 ⇌ H2O + CO2 | cytosol | 4.2.1.1 | - | -
Propanoyl-CoA:carbon-dioxide ligase (ADP-forming) | ATP + H2CO3 + Propionyl-CoA → Phosphate + H+ + ADP + D-methylmalonyl-CoA | cytosol | 6.4.1.3 | KMAKEL_21545 | -
(S)-3-Hydroxyhexadecanoyl-CoA:NAD+ oxidoreductase | NAD + (S)-3-Hydroxyhexadecanoyl-CoA ⇌ H+ + NADH + 3-Oxopalmitoyl-CoA | cytosol | 1.1.1.211 | KMAKEL_15475 | -
(S)-3-Hydroxydodecanoyl-CoA:NAD+ oxidoreductase | NAD + (S)-3-Hydroxydodecanoyl-CoA ⇌ H+ + NADH + 3-Oxododecanoyl-CoA | cytosol | 1.1.1.211 | KMAKEL_15475 | -
(S)-Hydroxydecanoyl-CoA:NAD+ oxidoreductase | NAD + (S)-Hydroxydecanoyl-CoA ⇌ H+ + NADH + 3-Oxodecanoyl-CoA | cytosol | 1.1.1.211 | KMAKEL_15475 | -
(S)-Hydroxyoctanoyl-CoA:NAD+ oxidoreductase | NAD + (S)-Hydroxyoctanoyl-CoA ⇌ H+ + NADH + 3-Oxooctanoyl-CoA | cytosol | 1.1.1.211 | KMAKEL_15475 | -
(S)-Hydroxyhexanoyl-CoA:NAD+ oxidoreductase | NAD + (S)-Hydroxyhexanoyl-CoA ⇌ H+ + NADH + 3-Oxohexanoyl-CoA | cytosol | 1.1.1.211 | KMAKEL_15475 | -
Acetyl-CoA carbon-dioxide ligase | Acetyl-CoA + carboxybiotin → Malonyl-CoA + BIOT | cytosol | 2.1.3.15 | KMAKEL_15500 or KMAKEL_19625 | -
(3S)-3-Hydroxyacyl-CoA:NAD+ oxidoreductase | NAD + (S)-3-Hydroxyacyl-CoA ⇌ H+ + NADH + 3-Oxoacyl-CoA | cytosol | 1.1.1.211 | KMAKEL_15475 | -
(S)-3-Hydroxytetradecanoyl-CoA:NAD+ oxidoreductase | H+ + NADH + 3-Oxotetradecanoyl-CoA → NAD + (S)-3-Hydroxytetradecanoyl-CoA | cytosol | 1.1.1.211 | KMAKEL_15475 | -
rxn07680 | NAD + 3-Hydroxy-OPC8-CoA ⇌ H+ + NADH + 3-Oxo-OPC8-CoA | cytosol | 1.1.1.211 | KMAKEL_15475 | -
rxn07684 | NAD + 3-Hydroxy-OPC6-CoA ⇌ H+ + NADH + 3-Oxo-OPC6-CoA | cytosol | 1.1.1.211 | KMAKEL_15475 | -
rxn07688 | NAD + 3-Hydroxy-OPC4-CoA ⇌ H+ + NADH + 3-Oxo-OPC4-CoA | cytosol | 1.1.1.211 | KMAKEL_15475 | -
butanoyl-CoA:carbon-dioxide ligase (ADP-forming) | 4 H+ + ATP + H2CO3 + Butyryl-CoA → Phosphate + ADP + Ethylmalonyl-CoA | cytosol | 6.4.1.3 | KMAKEL_21545 | -
succinate-semialdehyde:NADP+ oxidoreductase (CoA-acylating) | H+ + NADPH + Succinyl-CoA ⇌ NADP + CoA + 4-Oxobutanoate | cytosol | 1.2.1.76 | KMAKEL_11665 | -
3-hydroxypropionate:NADP+ oxidoreductase | H+ + NADPH + 3-Oxopropanoate → NADP + Hydracrylic acid | cytosol | 1.1.1.298 | KMAKEL_02405 or KMAKEL_13690 or KMAKEL_18440 | -
biotin-carboxyl-carrier-protein:carbon-dioxide ligase (ADP-forming) | ATP + H2CO3 + Holo-[carboxylase] → Phosphate + H+ + ADP + Carboxybiotin-carboxyl-carrier protein | cytosol | 6.3.4.14 | KMAKEL_01430 or KMAKEL_15495 or KMAKEL_19630 | -
Acetyl-CoA:carbon-dioxide ligase (ADP-forming) | Acetyl-CoA + Carboxybiotin-carboxyl-carrier protein → Malonyl-CoA + Holo-[carboxylase] | cytosol | 2.1.3.15 | KMAKEL_15500 or KMAKEL_19625 | -

Genes: KMAKEL_21545, KMAKEL_15475, KMAKEL_15500, KMAKEL_19625, KMAKEL_01430, KMAKEL_15495, KMAKEL_19630, KMAKEL_11665, KMAKEL_02405, KMAKEL_13690, KMAKEL_18440

Subsystem: 3-hydroxypropanoate/4-hydroxybutanate cycle